A KEGG organism pathway
Organism: Corynebacterium geronticis (Prokaryotes > Bacteria > Actinomycetota > Corynebacterium) (part 5 of 6)
Projected from a reference pathway through KEGG orthologs, so not all of it need apply to this organism.

[Further reactions]
- Succinate semialdehyde <=> Succinate. Succinate semialdehyde + NADP+ + H2O <=> Succinate + NADPH + H+ (R00714, EC 1.2.1.16, 1.2.1.79). Catalysed by succinate-semialdehyde dehydrogenase / glutarate-semialdehyde dehydrogenase: gabD1, gabD2, gabD3, gabD4.
- Phosphatidate <=> CDP-diacylglycerol. CTP + Phosphatidate <=> Diphosphate + CDP-diacylglycerol (R01799, EC 2.7.7.41). Catalysed by phosphatidate cytidylyltransferase: cdsA (CGERO_06885).
- L-Arogenate <=> L-Phenylalanine. L-Arogenate <=> L-Phenylalanine + H2O + CO2 (R00691, EC 4.2.1.51). Catalysed by prephenate dehydratase: pheA.
- Nitrate <=> Nitrite. Nitrate + Hydroquinone <=> Nitrite + Quinone + H2O (R09497, EC 1.7.5.1). Catalysed by nitrate reductase / nitrite oxidoreductase, alpha subunit: narG; nitrate reductase / nitrite oxidoreductase, beta subunit: narY; nitrate reductase gamma subunit: narX1.
- UDP-alpha-D-galactose <=> UDP-alpha-D-galactofuranose (R00505, EC 5.4.99.9). Catalysed by UDP-galactopyranose mutase: glf (CGERO_00890).
- Hexadecanoic acid <=> Palmitoyl-CoA. ATP + Hexadecanoic acid + CoA <=> AMP + Palmitoyl-CoA + Diphosphate (R01280, EC 6.2.1.3). Catalysed by long-chain-fatty-acid---CoA ligase: CGERO_07975, fadD (CGERO_09790).
- D-Ribose 5-phosphate <=> 5-Phospho-alpha-D-ribose 1-diphosphate. ATP + D-Ribose 5-phosphate <=> AMP + 5-Phospho-alpha-D-ribose 1-diphosphate (R01049, EC 2.7.6.1). Catalysed by ribose-phosphate pyrophosphokinase: prs (CGERO_03750).
- D-Ribose 5-phosphate + D-Glyceraldehyde 3-phosphate + L-Glutamine <=> Pyridoxal phosphate. D-Ribose 5-phosphate + D-Glyceraldehyde 3-phosphate + L-Glutamine <=> Pyridoxal phosphate + L-Glutamate + 3 H2O + Orthophosphate (R10089, EC 4.3.3.6). Catalysed by pyridoxal 5'-phosphate synthase pdxS subunit: pdxS (CGERO_10365); pyridoxal 5'-phosphate synthase pdxT subunit: pdxT (CGERO_10360).
- 2-Oxoadipate <=> Glutaryl-CoA. 2-Oxoadipate + CoA + NAD+ <=> Glutaryl-CoA + CO2 + NADH + H+ (R01933, EC 1.2.1.-). Catalysed by dihydrolipoyl dehydrogenase: lpd.
- Malonyl-[acyl-carrier protein] + Hexadecanoyl-[acp] <=> 3-Oxostearoyl-[acp]. Hexadecanoyl-[acp] + Malonyl-[acyl-carrier protein] <=> 3-Oxostearoyl-[acp] + Acyl-carrier protein + CO2 (R07762, EC 2.3.1.-). Catalysed by fatty acid synthase, bacteria type: kasB.
- 3-Oxostearoyl-[acp] <=> (3R)-3-Hydroxyoctadecanoyl-[acyl-carrier protein]. 3-Oxostearoyl-[acp] + NADPH + H+ <=> (3R)-3-Hydroxyoctadecanoyl-[acyl-carrier protein] + NADP+ (R07763, EC 1.1.1.100, 2.3.1.-). Catalysed by 3-oxoacyl-[acyl-carrier protein] reductase: fabG2, fabG3; fatty acid synthase, bacteria type: kasB.
- (3R)-3-Hydroxyoctadecanoyl-[acyl-carrier protein] <=> (2E)-Octadecenoyl-[acp]. (3R)-3-Hydroxyoctadecanoyl-[acyl-carrier protein] <=> (2E)-Octadecenoyl-[acp] + H2O (R07764, EC 2.3.1.-). Catalysed by fatty acid synthase, bacteria type: kasB.
- (2E)-Octadecenoyl-[acp] <=> Octadecanoyl-[acyl-carrier protein]. (2E)-Octadecenoyl-[acp] + NADH + H+ <=> Octadecanoyl-[acyl-carrier protein] + NAD+ (R07765, EC 2.3.1.-). Catalysed by fatty acid synthase, bacteria type: kasB.
- CoA <=> Acyl-carrier protein. CoA + Apo-[acyl-carrier protein] <=> Adenosine 3',5'-bisphosphate + Acyl-carrier protein (R01625, EC 2.7.8.7, 2.7.8.-). Catalysed by holo-[acyl-carrier protein] synthase: acpS (CGERO_08465); enterobactin synthetase component D / holo-[acyl-carrier protein] synthase: npt (CGERO_06655); 4'-phosphopantetheinyl transferase: CGERO_10105.
- Hexadecanoyl-[acp] <=> Palmitoyl-CoA. Hexadecanoyl-[acp] + CoA <=> Palmitoyl-CoA + Acyl-carrier protein (R10700, EC 2.3.1.-). Catalysed by fatty acid synthase, bacteria type: kasB.
- Acetyl-CoA <=> Malonyl-CoA. Malonyl-CoA + Pyruvate <=> Acetyl-CoA + Oxaloacetate (R00353, EC 2.1.3.1). Catalysed by methylmalonyl-CoA carboxyltransferase 5S subunit: CGERO_02945; methylmalonyl-CoA carboxyltransferase 12S subunit: CGERO_02950, CGERO_02955; methylmalonyl-CoA carboxyltransferase 1.3S subunit: CGERO_02960.
- Propanoyl-CoA <=> Propanoyl phosphate. Propanoyl-CoA + Orthophosphate <=> Propanoyl phosphate + CoA (R00921, EC 2.3.1.8). Catalysed by phosphate acetyltransferase: pta.
- Propanoyl-CoA <=> (S)-Methylmalonyl-CoA. (S)-Methylmalonyl-CoA + Pyruvate <=> Propanoyl-CoA + Oxaloacetate (R00930, EC 2.1.3.1). Catalysed by methylmalonyl-CoA carboxyltransferase 5S subunit: CGERO_02945.
- Fumarate <=> L-Aspartate. L-Aspartate <=> Fumarate + Ammonia (R00490, EC 4.3.1.1). Catalysed by aspartate ammonia-lyase: aspA (CGERO_05590).
- L-Glutamate <=> L-Glutamine. L-Glutamine + H2O <=> L-Glutamate + Ammonia (R00256, EC 3.5.1.2, 6.3.5.5). Catalysed by carbamoyl-phosphate synthase large subunit: carB; carbamoyl-phosphate synthase small subunit: carA; phosphoribosylformylglycinamidine synthase subunit PurQ / glutaminase: purQ.
- L-Glutamate <=> D-Glutamate (R00260, EC 5.1.1.3). Catalysed by glutamate racemase: murI (CGERO_08515).
- 2-Oxoglutarate <=> L-Glutamate. 2 L-Glutamate + NADP+ <=> L-Glutamine + 2-Oxoglutarate + NADPH + H+ (R00114, EC 1.4.1.13). Catalysed by glutamate synthase (NADPH) large chain: gltB1; glutamate synthase (NADPH) small chain: gltB2.
- L-Glutamate <=> (S)-1-Pyrroline-5-carboxylate. (S)-1-Pyrroline-5-carboxylate + NAD+ + 2 H2O <=> L-Glutamate + NADH + H+ (R00707, EC 1.2.1.88). Catalysed by RHH-type transcriptional regulator, proline utilization regulon repressor / proline dehydrogenase / delta 1-pyrroline-5-carboxylate dehydrogenase: rocA1.
- L-erythro-4-Hydroxyglutamate <=> L-1-Pyrroline-3-hydroxy-5-carboxylate. L-1-Pyrroline-3-hydroxy-5-carboxylate + NAD+ + 2 H2O <=> L-erythro-4-Hydroxyglutamate + NADH + H+ (R04444, EC 1.2.1.88). Catalysed by RHH-type transcriptional regulator, proline utilization regulon repressor / proline dehydrogenase / delta 1-pyrroline-5-carboxylate dehydrogenase: rocA1.
- L-erythro-4-Hydroxyglutamate <=> L-1-Pyrroline-3-hydroxy-5-carboxylate. L-1-Pyrroline-3-hydroxy-5-carboxylate + NADP+ + 2 H2O <=> L-erythro-4-Hydroxyglutamate + NADPH + H+ (R04445, EC 1.2.1.88). Catalysed by RHH-type transcriptional regulator, proline utilization regulon repressor / proline dehydrogenase / delta 1-pyrroline-5-carboxylate dehydrogenase: rocA1.
- L-erythro-4-Hydroxyglutamate <=> L-4-Hydroxyglutamate semialdehyde. L-erythro-4-Hydroxyglutamate + NADH + H+ <=> L-4-Hydroxyglutamate semialdehyde + NAD+ + H2O (R05051, EC 1.2.1.88). Catalysed by RHH-type transcriptional regulator, proline utilization regulon repressor / proline dehydrogenase / delta 1-pyrroline-5-carboxylate dehydrogenase: rocA1.
- Pyridoxine <=> Pyridoxine phosphate. ATP + Pyridoxine <=> ADP + Pyridoxine phosphate (R01909, EC 2.7.1.35). Catalysed by pyridoxine kinase: pdxY (CGERO_07930).
- Acetaldehyde <=> Acetate. Acetaldehyde + NADP+ + H2O <=> Acetate + NADPH + H+ (R00711, EC 1.2.1.-). Catalysed by aldehyde dehydrogenase: thcA (CGERO_01240).
- Acetyl phosphate <=> Acetate. Acetyl phosphate + H2O <=> Acetate + Orthophosphate (R00317, EC 3.6.1.7). Catalysed by acylphosphatase: acyP (CGERO_07035).
- Pyruvate <=> Acetyl-CoA. Pyruvate + CoA + NAD+ <=> Acetyl-CoA + CO2 + NADH + H+ (R00209, EC 1.2.1.104). Catalysed by pyruvate dehydrogenase E1 component: aceE (CGERO_07770); dihydrolipoyl dehydrogenase: lpd; pyruvate dehydrogenase E2 component (dihydrolipoyllysine-residue acetyltransferase): aceF (CGERO_07540).
- Pyruvate <=> (R)-Lactate. (R)-Lactate + Acceptor <=> Pyruvate + Reduced acceptor (R00297, EC 1.1.99.6). Catalysed by D-lactate dehydrogenase: CGERO_05445.
- Pyruvate <=> (S)-Lactate. (S)-Lactate + NAD+ <=> Pyruvate + NADH + H+ (R00703, EC 1.1.1.27). Catalysed by L-lactate dehydrogenase: ldhA (CGERO_00785), ldh (CGERO_09555).
- Pyruvate <=> L-Cysteine. L-Cysteine + H2O <=> Hydrogen sulfide + Pyruvate + Ammonia (R00782, EC 4.4.1.13). Catalysed by cysteine-S-conjugate beta-lyase: patB.
- L-Cystine <=> Thiocysteine. L-Cystine + H2O <=> Pyruvate + Ammonia + Thiocysteine (R02408, EC 4.4.1.13). Catalysed by cysteine-S-conjugate beta-lyase: patB.
- D-Alanine <=> D-Alanyl-D-alanine. ATP + 2 D-Alanine <=> ADP + Orthophosphate + D-Alanyl-D-alanine (R01150, EC 6.3.2.4). Catalysed by D-alanine-D-alanine ligase: ddl (CGERO_04970).
- Pyruvate <=> Mercaptopyruvate. Mercaptopyruvate + Thioredoxin <=> Hydrogen sulfide + Pyruvate + Thioredoxin disulfide (R03105, EC 2.8.1.2). Catalysed by thiosulfate/3-mercaptopyruvate sulfurtransferase: sseA1 (CGERO_01325), sseA2 (CGERO_02545).
- Pyruvate <=> Acetate. Pyruvate + Ubiquinone + H2O <=> Acetate + Ubiquinol + CO2 (R03145, EC 1.2.5.1). Catalysed by pyruvate dehydrogenase (quinone): poxB1 (CGERO_01835), poxB2 (CGERO_10390).
- L-Cysteine + [Enzyme]-cysteine <=> [Enzyme]-S-sulfanylcysteine. [Enzyme]-cysteine + L-Cysteine <=> [Enzyme]-S-sulfanylcysteine + L-Alanine (R07460, EC 2.8.1.7). Catalysed by cysteine desulfurase: iscS (CGERO_04715).
- Phosphoenolpyruvate <=> Pyruvate. Nucleoside triphosphate + Pyruvate <=> NDP + Phosphoenolpyruvate (R02320, EC 2.7.1.40). Catalysed by pyruvate kinase: pyk.
- 2-Oxoglutarate <=> Succinyl-CoA. 2-Oxoglutarate + CoA + NAD+ <=> Succinyl-CoA + CO2 + NADH + H+ (R08549, EC 1.2.1.105). Catalysed by dihydrolipoyl dehydrogenase: lpd; multifunctional 2-oxoglutarate metabolism enzyme: odhA.
- D-Glutamate <=> D-Glutamine. D-Glutamine + H2O <=> D-Glutamate + Ammonia (R01579, EC 3.5.1.2). Catalysed by phosphoribosylformylglycinamidine synthase subunit PurQ / glutaminase: purQ.
- Succinate semialdehyde <=> 2,4-Dihydroxyhept-2-enedioate. Succinate semialdehyde + Pyruvate <=> 2,4-Dihydroxyhept-2-enedioate (R01647, EC 4.1.2.52). Catalysed by 4-hydroxy-2-oxoheptanedioate aldolase: hpcH (CGERO_03095).
- (S)-3-Hydroxyisobutyrate <=> (S)-Methylmalonate semialdehyde. (S)-3-Hydroxyisobutyrate + NAD+ <=> (S)-Methylmalonate semialdehyde + NADH + H+ (R05066, EC 1.1.1.31). Catalysed by 3-hydroxyisobutyrate dehydrogenase: mmsB (CGERO_09425).
- Mandelonitrile <=> Prunasin. Prunasin + H2O <=> Mandelonitrile + D-Glucose (R02558, EC 3.2.1.21). Catalysed by beta-glucosidase: bglA (CGERO_08640).
- Prunasin <=> Amygdalin. Prunasin + D-Glucose <=> Amygdalin + H2O (R02985, EC 3.2.1.21). Catalysed by beta-glucosidase: bglA.
- Quercetin <=> Isoquercitrin. Isoquercitrin + H2O <=> Quercetin + beta-D-Glucose (R13065, EC 3.2.1.21). Catalysed by beta-glucosidase: bglA.
- D-Fructose 6-phosphate <=> D-Fructose 1,6-bisphosphate. Diphosphate + D-Fructose 6-phosphate <=> Orthophosphate + D-Fructose 1,6-bisphosphate (R00764, EC 2.7.1.90). Catalysed by ATP-dependent phosphofructokinase / diphosphate-dependent phosphofructokinase: pfkA.
- GTP <=> Guanosine 3'-diphosphate 5'-triphosphate. ATP + GTP <=> AMP + Guanosine 3'-diphosphate 5'-triphosphate (R00429, EC 2.7.6.5). Catalysed by GTP diphosphokinase / guanosine-3',5'-bis(diphosphate) 3'-diphosphatase: relA2 (CGERO_06160).
- Guanosine 3'-diphosphate 5'-triphosphate <=> Guanosine 3',5'-bis(diphosphate). Guanosine 3'-diphosphate 5'-triphosphate + H2O <=> Guanosine 3',5'-bis(diphosphate) + Orthophosphate (R03409, EC 3.6.1.11, 3.6.1.40). Catalysed by exopolyphosphatase / guanosine-5'-triphosphate,3'-diphosphate pyrophosphatase: gppA1 (CGERO_03815), gppA2 (CGERO_09745).
- Guanosine 3',5'-bis(diphosphate) <=> GDP. Guanosine 3',5'-bis(diphosphate) + H2O <=> GDP + Diphosphate (R00336, EC 3.1.7.2). Catalysed by GTP diphosphokinase / guanosine-3',5'-bis(diphosphate) 3'-diphosphatase: relA2.
- GDP <=> GTP. GTP + Pyruvate <=> GDP + Phosphoenolpyruvate (R00430, EC 2.7.1.40). Catalysed by pyruvate kinase: pyk.
- GTP <=> 3',5'-Cyclic GMP. GTP <=> 3',5'-Cyclic GMP + Diphosphate (R00434, EC 4.6.1.1). Catalysed by adenylate cyclase: cyaB (CGERO_09910).
- Guanosine <=> Guanine. Guanosine + H2O <=> Guanine + D-Ribose (R01677, EC 3.2.2.1). Catalysed by purine nucleosidase: rihA3 (CGERO_09465).
- Guanine <=> GMP. GMP + Diphosphate <=> Guanine + 5-Phospho-alpha-D-ribose 1-diphosphate (R01229, EC 2.4.2.8). Catalysed by hypoxanthine phosphoribosyltransferase: hpt (CGERO_01590).
- Xanthosine <=> Xanthine. Xanthosine + H2O <=> Xanthine + D-Ribose (R02143, EC 3.2.2.1). Catalysed by purine nucleosidase: rihA3.
- Xanthine <=> Xanthosine 5'-phosphate. Xanthosine 5'-phosphate + Diphosphate <=> Xanthine + 5-Phospho-alpha-D-ribose 1-diphosphate (R02142, EC 2.4.2.8). Catalysed by hypoxanthine phosphoribosyltransferase: hpt.
- Xanthosine 5'-phosphate <=> Xanthosine. Xanthosine 5'-phosphate + H2O <=> Xanthosine + Orthophosphate (R02719, EC 3.1.3.5). Catalysed by 5'-nucleotidase: nagD.
- dGTP <=> dGMP. dGTP + H2O <=> dGMP + Diphosphate (R01855, EC 3.6.1.-). Catalysed by XTP/dITP diphosphohydrolase: rdgB (CGERO_08500).
- dGTP <=> Deoxyguanosine. dGTP + H2O <=> Deoxyguanosine + Triphosphate (R01856, EC 3.1.5.1). Catalysed by dGTPase: dgt (CGERO_07865).
- Deoxyguanosine <=> dGMP. dGMP + H2O <=> Deoxyguanosine + Orthophosphate (R01968, EC 3.1.3.5). Catalysed by 5'-nucleotidase: nagD.
- Dihydrofolate <=> Folate. Dihydrofolate + NAD+ <=> Folate + NADH + H+ (R02235, EC 1.5.1.3). Catalysed by dihydrofolate reductase: folA.
- Folate <=> Tetrahydrofolate. Tetrahydrofolate + 2 NAD+ <=> Folate + 2 NADH + 2 H+ (R00937, EC 1.5.1.3). Catalysed by dihydrofolate reductase: folA.
- Folinic acid <=> 5,10-Methenyltetrahydrofolate. ATP + Folinic acid + H+ <=> ADP + Orthophosphate + 5,10-Methenyltetrahydrofolate (R02301, EC 6.3.3.2). Catalysed by 5-formyltetrahydrofolate cyclo-ligase: CGERO_03545.
- Tetrahydrofolate <=> 10-Formyltetrahydrofolate. L-Methionyl-tRNA + 10-Formyltetrahydrofolate <=> Tetrahydrofolate + N-Formylmethionyl-tRNA (R03940, EC 2.1.2.9). Catalysed by methionyl-tRNA formyltransferase: fmt (CGERO_05960).
- Tetrahydrofolate <=> 5,10-Methenyltetrahydrofolate. 5'-Phosphoribosylglycinamide + 5,10-Methenyltetrahydrofolate + H2O <=> 5'-Phosphoribosyl-N-formylglycinamide + Tetrahydrofolate (R04326, EC 2.1.2.2). Catalysed by phosphoribosylglycinamide formyltransferase 1: purN.
- Folate <=> Tetrahydrofolate. Tetrahydrofolate + 2 NADP+ <=> Folate + 2 NADPH + 2 H+ (R00940, EC 1.5.1.3). Catalysed by dihydrofolate reductase: folA.
- Dihydrofolate <=> Folate. Dihydrofolate + NADP+ <=> Folate + NADPH + H+ (R02236, EC 1.5.1.3). Catalysed by dihydrofolate reductase: folA.
- L-Methionine <=> Methanethiol. O-Acetyl-L-homoserine + Methanethiol <=> L-Methionine + Acetate (R00651, EC 2.5.1.49). Catalysed by O-acetylhomoserine (thiol)-lyase: metZ (CGERO_02420).
- Thiosulfate <=> Sulfite. Thiosulfate + Cyanide ion <=> Sulfite + Thiocyanate (R01931, EC 2.8.1.1). Catalysed by thiosulfate/3-mercaptopyruvate sulfurtransferase: sseA1, sseA2.
- Adenylyl sulfate <=> P1,P4-Bis(5'-adenosyl)tetraphosphate. Adenylyl sulfate + ATP <=> Sulfate + P1,P4-Bis(5'-adenosyl)tetraphosphate (R01618, EC 2.7.7.53). Catalysed by ATP adenylyltransferase: CGERO_06255.
- Adenosine <=> Adenine. Adenosine + H2O <=> Adenine + D-Ribose (R01245, EC 3.2.2.1). Catalysed by purine nucleosidase: rihA3.
- Adenosine <=> Adenine. Adenosine + Orthophosphate <=> Adenine + alpha-D-Ribose 1-phosphate (R01561, EC 2.4.2.1). Catalysed by purine-nucleoside/S-methyl-5'-thioadenosine phosphorylase / adenosine deaminase: yfiH.
- AMP <=> Adenine. AMP + Diphosphate <=> Adenine + 5-Phospho-alpha-D-ribose 1-diphosphate (R00190, EC 2.4.2.7). Catalysed by adenine phosphoribosyltransferase: apt (CGERO_06165).
- P1,P4-Bis(5'-adenosyl)tetraphosphate <=> ADP. ADP + ATP <=> Orthophosphate + P1,P4-Bis(5'-adenosyl)tetraphosphate (R00126, EC 2.7.7.53). Catalysed by ATP adenylyltransferase: CGERO_06255.
- ATP <=> 3',5'-Cyclic AMP. ATP <=> 3',5'-Cyclic AMP + Diphosphate (R00089, EC 4.6.1.1). Catalysed by adenylate cyclase: cyaB.
- dATP <=> dADP. dATP + Pyruvate <=> dADP + Phosphoenolpyruvate (R01138, EC 2.7.1.40). Catalysed by pyruvate kinase: pyk.
- dADP <=> dAMP. ATP + dAMP <=> ADP + dADP (R01547, EC 2.7.4.3). Catalysed by adenylate kinase: adk.
- dAMP <=> Deoxyadenosine. dAMP + H2O <=> Deoxyadenosine + Orthophosphate (R02088, EC 3.1.3.5). Catalysed by 5'-nucleotidase: nagD.
- Methanesulfonic acid <=> Sulfite. Methanesulfonic acid + Reduced FMN + Oxygen <=> FMN + Sulfite + H2O + Formaldehyde (R10206, EC 1.14.14.34, 1.14.14.5). Catalysed by FMN reductase: ssuE (CGERO_00365), CGERO_06130.
- Cob(I)yrinate a,c diamide <=> Adenosyl cobyrinate a,c diamide. Cob(I)yrinate a,c diamide + ATP <=> Adenosyl cobyrinate a,c diamide + Triphosphate (R05220, EC 2.5.1.17). Catalysed by cob(I)alamin adenosyltransferase: CGERO_02170; cob(I)alamin adenosyltransferase: cobO.
- 1-(5'-Phosphoribosyl)-5-amino-4-imidazolecarboxamide <=> 5-Amino-4-imidazolecarboxyamide. 1-(5'-Phosphoribosyl)-5-amino-4-imidazolecarboxamide + Diphosphate <=> 5-Amino-4-imidazolecarboxyamide + 5-Phospho-alpha-D-ribose 1-diphosphate (R04378, EC 2.4.2.7). Catalysed by adenine phosphoribosyltransferase: apt.
- Inosine <=> Hypoxanthine. Inosine + H2O <=> Hypoxanthine + D-Ribose (R01770, EC 3.2.2.1, 3.2.2.2). Catalysed by purine nucleosidase: rihA3; inosine/uridine nucleosidase: rihA1 (CGERO_01660).
- IMP <=> Hypoxanthine. IMP + Diphosphate <=> Hypoxanthine + 5-Phospho-alpha-D-ribose 1-diphosphate (R01132, EC 2.4.2.8). Catalysed by hypoxanthine phosphoribosyltransferase: hpt.
- Dimethylallyl diphosphate <=> tRNA containing 6-isopentenyladenosine. Dimethylallyl diphosphate + tRNA adenine <=> Diphosphate + tRNA containing 6-isopentenyladenosine (R01122, EC 2.5.1.75). Catalysed by tRNA dimethylallyltransferase: miaA (CGERO_06530).
- 3-Methyl-2-oxobutanoic acid <=> L-Valine. L-Valine + Pyruvate <=> 3-Methyl-2-oxobutanoic acid + L-Alanine (R01215, EC 2.6.1.66). Catalysed by alanine-synthesizing transaminase: alaA.
- D-Fructose 1-phosphate <=> Glycerone phosphate. D-Fructose 1-phosphate <=> Glycerone phosphate + D-Glyceraldehyde (R02568, EC 4.1.2.13). Catalysed by fructose-bisphosphate aldolase, class II: fba.
- D-Fructose 1-phosphate <=> D-Fructose 1,6-bisphosphate. ATP + D-Fructose 1-phosphate <=> ADP + D-Fructose 1,6-bisphosphate (R13203, EC 2.7.1.56). Catalysed by 1-phosphofructokinase: lacC (CGERO_06490).
- D-Mannose <=> D-Mannose 6-phosphate. Protein N(pi)-phospho-L-histidine + D-Mannose <=> Protein histidine + D-Mannose 6-phosphate (R02630, EC 2.7.1.191). Catalysed by mannose PTS system EIIBCA component: manP (CGERO_08660).
- D-Fructose <=> D-Fructose 1-phosphate. Protein N(pi)-phospho-L-histidine + D-Fructose <=> Protein histidine + D-Fructose 1-phosphate (R03232, EC 2.7.1.202). Catalysed by fructose PTS system EIIBC or EIIC component: fruA (CGERO_06495).
- alpha-D-Glucose <=> beta-D-Glucose (R01602, EC 5.1.3.3). Catalysed by aldose 1-epimerase: galM.
- beta-D-Glucose <=> beta-D-Glucose 6-phosphate. ATP + beta-D-Glucose <=> ADP + beta-D-Glucose 6-phosphate (R01600, EC 2.7.1.2). Catalysed by glucokinase: glkA, nagK.
- beta-D-Glucose <=> beta-D-Glucose 6-phosphate. Polyphosphate + beta-D-Glucose <=> Polyphosphate + beta-D-Glucose 6-phosphate (R02187, EC 2.7.1.63). Catalysed by polyphosphate glucokinase: ppgK.
- CTP <=> CMP. CTP + H2O <=> CMP + Diphosphate (R00515, EC 3.6.1.-). Catalysed by nucleoside triphosphate pyrophosphatase: maf (CGERO_02570).
- CMP <=> Cytidine. CMP + H2O <=> Cytidine + Orthophosphate (R00511, EC 3.1.3.5). Catalysed by 5'-nucleotidase: nagD.
- Uridine <=> Uracil. Uridine + H2O <=> Uracil + D-Ribose (R01080, EC 3.2.2.3). Catalysed by inosine/uridine nucleosidase: rihA1.
- CDP <=> CMP. ATP + CMP <=> ADP + CDP (R00512, EC 2.7.4.25). Catalysed by CMP/dCMP kinase: cmk (CGERO_05305).
- dCTP <=> dUTP. dCTP + H2O <=> dUTP + Ammonia (R02325, EC 3.5.4.13). Catalysed by dCTP deaminase: dcd (CGERO_01160).
- dUDP <=> dUMP. ATP + dUMP <=> ADP + dUDP (R02098, EC 2.7.4.9). Catalysed by dTMP kinase: tmk.
- L-Serine <=> Dehydroalanine. L-Serine <=> Dehydroalanine + H2O (R00590, EC 4.3.1.17). Catalysed by L-serine dehydratase: sdaB.
- L-Serine <=> 5,10-Methylenetetrahydromethanopterin. L-Serine + 5,6,7,8-Tetrahydromethanopterin <=> 5,10-Methylenetetrahydromethanopterin + Glycine + H2O (R09099, EC 2.1.2.1). Catalysed by glycine hydroxymethyltransferase: glyA1.
- Uroporphyrinogen I <=> Coproporphyrinogen I. Uroporphyrinogen I <=> Coproporphyrinogen I + 4 CO2 (R04972, EC 4.1.1.37). Catalysed by uroporphyrinogen decarboxylase: hemE.
- Protoporphyrin <=> Magnesium protoporphyrin. ATP + Protoporphyrin + Magnesium cation + H2O <=> ADP + Orthophosphate + Magnesium protoporphyrin + 2 H+ (R03877, EC 6.6.1.1). Catalysed by magnesium chelatase subunit I: bchI (CGERO_06820).
- Heme <=> Heme O. Heme + H2O + trans,trans-Farnesyl diphosphate <=> Heme O + Diphosphate (R07411, EC 2.5.1.141). Catalysed by heme o synthase: cyoE (CGERO_05855).
- Heme O <=> Heme A. Heme O + H2O + 2 Acceptor <=> Heme A + 2 Reduced acceptor (R07412, EC 1.17.99.9). Catalysed by heme a synthase: ctaA (CGERO_05850).
- Hydroxyproline <=> L-1-Pyrroline-3-hydroxy-5-carboxylate. Hydroxyproline + NAD+ <=> L-1-Pyrroline-3-hydroxy-5-carboxylate + NADH + H+ (R03291, EC 1.5.1.2). Catalysed by pyrroline-5-carboxylate reductase: proC.
- Hydroxyproline <=> L-1-Pyrroline-3-hydroxy-5-carboxylate. Hydroxyproline + NADP+ <=> L-1-Pyrroline-3-hydroxy-5-carboxylate + NADPH + H+ (R03293, EC 1.5.1.2). Catalysed by pyrroline-5-carboxylate reductase: proC.
- alpha-D-Ribose 1-phosphate <=> D-Ribose 5-phosphate (R01057, EC 5.4.2.2). Catalysed by phosphoglucomutase: pgm.
- UMP <=> UTP. UTP + H2O <=> UMP + Diphosphate (R00662, EC 3.6.1.-). Catalysed by nucleoside triphosphate pyrophosphatase: maf.
- UMP <=> Uridine. UMP + H2O <=> Uridine + Orthophosphate (R00963, EC 3.1.3.5). Catalysed by 5'-nucleotidase: nagD.
- UMP <=> Uracil. UMP + Diphosphate <=> Uracil + 5-Phospho-alpha-D-ribose 1-diphosphate (R00966, EC 2.4.2.9). Catalysed by uracil phosphoribosyltransferase: upp (CGERO_02490); pyrimidine operon attenuation protein / uracil phosphoribosyltransferase: pyrR (CGERO_06035).
- Thiamin diphosphate <=> Thiamin monophosphate. Thiamin diphosphate + H2O <=> Thiamin monophosphate + Orthophosphate (R00615, EC 3.6.1.-). Catalysed by ribosome biogenesis GTPase / thiamine phosphate phosphatase: rsgA.
- Thiamin diphosphate <=> Thiamin triphosphate. Thiamin diphosphate + ADP <=> Thiamin triphosphate + AMP (R11319, EC 2.7.4.3). Catalysed by adenylate kinase: adk.
- Inositol 1-phosphate <=> myo-Inositol. Inositol 1-phosphate + H2O <=> myo-Inositol + Orthophosphate (R01185, EC 3.1.3.25). Catalysed by myo-inositol-1(or 4)-monophosphatase: impA, suhB2.
- 1-Phosphatidyl-D-myo-inositol <=> Phosphatidyl-myo-inositol monomannoside. GDP-D-mannose + 1-Phosphatidyl-D-myo-inositol <=> GDP + Phosphatidyl-myo-inositol monomannoside (R12038, EC 2.4.1.345). Catalysed by phosphatidyl-myo-inositol alpha-mannosyltransferase: pimA (CGERO_06240).
- Triacylated phosphatidyl-myo-inositol monomannoside <=> Triacylated phosphatidyl-myo-inositol dimannoside. GDP-D-mannose + Triacylated phosphatidyl-myo-inositol monomannoside <=> GDP + Triacylated phosphatidyl-myo-inositol dimannoside (R12041, EC 2.4.1.346). Catalysed by phosphatidyl-myo-inositol dimannoside synthase: pimB (CGERO_07455).
- Phosphatidyl-myo-inositol monomannoside <=> Phosphatidyl-myo-inositol dimannoside. GDP-D-mannose + Phosphatidyl-myo-inositol monomannoside <=> GDP + Phosphatidyl-myo-inositol dimannoside (R12040, EC 2.4.1.346). Catalysed by phosphatidyl-myo-inositol dimannoside synthase: pimB.
- Menaquinone <=> Menaquinol. Menaquinone + H+ + NADH <=> Menaquinol + NAD+ (R02964, EC 1.6.5.2). Catalysed by NAD(P)H dehydrogenase (quinone): azoB (CGERO_09180).
- 2-Polyprenyl-6-methoxy-1,4-benzoquinone <=> 2-Polyprenyl-3-methyl-6-methoxy-1,4-benzoquinone. 2-Polyprenyl-6-methoxy-1,4-benzoquinone + S-Adenosyl-L-methionine <=> 2-Polyprenyl-3-methyl-6-methoxy-1,4-benzoquinone + S-Adenosyl-L-homocysteine (R08774). Catalysed by demethylmenaquinone methyltransferase / 2-methoxy-6-polyprenyl-1,4-benzoquinol methylase: ubiE.
- meso-2,6-Diaminoheptanedioate <=> UDP-N-acetylmuramoyl-L-alanyl-gamma-D-glutamyl-meso-2,6-diaminopimelate. ATP + UDP-N-acetylmuramoyl-L-alanyl-D-glutamate + meso-2,6-Diaminoheptanedioate <=> ADP + Orthophosphate + UDP-N-acetylmuramoyl-L-alanyl-gamma-D-glutamyl-meso-2,6-diaminopimelate (R02788, EC 6.3.2.13). Catalysed by UDP-N-acetylmuramoyl-L-alanyl-D-glutamate--2,6-diaminopimelate ligase: murE (CGERO_07360).
- UDP-N-acetylmuramoyl-L-alanyl-gamma-D-glutamyl-meso-2,6-diaminopimelate <=> UDP-N-acetylmuramoyl-L-alanyl-D-glutamyl-6-carboxy-L-lysyl-D-alanyl-D-alanine. ATP + UDP-N-acetylmuramoyl-L-alanyl-gamma-D-glutamyl-meso-2,6-diaminopimelate + D-Alanyl-D-alanine <=> ADP + Orthophosphate + UDP-N-acetylmuramoyl-L-alanyl-D-glutamyl-6-carboxy-L-lysyl-D-alanyl-D-alanine (R04617, EC 6.3.2.10). Catalysed by UDP-N-acetylmuramoyl-tripeptide--D-alanyl-D-alanine ligase: murF (CGERO_07355).
- UDP-N-acetylmuramoyl-L-alanyl-D-glutamyl-6-carboxy-L-lysyl-D-alanyl-D-alanine <=> Undecaprenyl-diphospho-N-acetylmuramoyl-L-alanyl-D-glutamyl-meso-2,6-diaminopimeloyl-D-alanyl-D-alanine. UDP-N-acetylmuramoyl-L-alanyl-D-glutamyl-6-carboxy-L-lysyl-D-alanyl-D-alanine + di-trans,poly-cis-Undecaprenyl phosphate <=> UMP + Undecaprenyl-diphospho-N-acetylmuramoyl-L-alanyl-D-glutamyl-meso-2,6-diaminopimeloyl-D-alanyl-D-alanine (R05630, EC 2.7.8.13). Catalysed by phospho-N-acetylmuramoyl-pentapeptide-transferase: mraY (CGERO_07350).
- Undecaprenyl-diphospho-N-acetylmuramoyl-L-alanyl-D-glutamyl-meso-2,6-diaminopimeloyl-D-alanyl-D-alanine <=> Undecaprenyl-diphospho-N-acetylmuramoyl-(N-acetylglucosamine)-L-alanyl-D-glutamyl-meso-2,6-diaminopimeloyl-D-alanyl-D-alanine. Undecaprenyl-diphospho-N-acetylmuramoyl-L-alanyl-D-glutamyl-meso-2,6-diaminopimeloyl-D-alanyl-D-alanine + UDP-N-acetyl-alpha-D-glucosamine <=> Undecaprenyl-diphospho-N-acetylmuramoyl-(N-acetylglucosamine)-L-alanyl-D-glutamyl-meso-2,6-diaminopimeloyl-D-alanyl-D-alanine + UDP (R05032, EC 2.4.1.227). Catalysed by UDP-N-acetylglucosamine--N-acetylmuramyl-(pentapeptide) pyrophosphoryl-undecaprenol N-acetylglucosamine transferase: murG (CGERO_07335).
- Sucrose <=> D-Glucose + D-Fructose. Sucrose + H2O <=> D-Fructose + D-Glucose (R00801, EC 3.2.1.26). Catalysed by beta-fructofuranosidase: bfrA (CGERO_04225).
- UDP-glucose <=> alpha,alpha'-Trehalose 6-phosphate. UDP-glucose + alpha-D-Glucose 6-phosphate <=> UDP + alpha,alpha'-Trehalose 6-phosphate (R02737, EC 2.4.1.15). Catalysed by trehalose 6-phosphate synthase: otsA (CGERO_01815).
- alpha,alpha'-Trehalose 6-phosphate <=> D-Glucose. H2O + alpha,alpha'-Trehalose 6-phosphate <=> D-Glucose + D-Glucose 6-phosphate (R00837, EC 3.2.1.93). Catalysed by trehalose-6-phosphate hydrolase: treA (CGERO_09045).
- alpha,alpha'-Trehalose 6-phosphate <=> alpha,alpha-Trehalose. alpha,alpha'-Trehalose 6-phosphate + H2O <=> alpha,alpha-Trehalose + Orthophosphate (R02778, EC 3.1.3.12). Catalysed by trehalose 6-phosphate phosphatase: otsB (CGERO_01805).
- Cellobiose <=> D-Glucose. Cellobiose + H2O <=> 2 D-Glucose (R00306, EC 3.2.1.21). Catalysed by beta-glucosidase: bglA.
- Cellodextrin <=> Cellobiose. Cellodextrin + (n-2) H2O <=> (n-2) D-Glucose + Cellobiose (R02887, EC 3.2.1.21). Catalysed by beta-glucosidase: bglA.
- beta-D-Glucoside <=> D-Glucose. beta-D-Glucoside + H2O <=> D-Glucose + ROH (R03527, EC 3.2.1.21). Catalysed by beta-glucosidase: bglA.

Name of this pathway: Metabolic pathways - Corynebacterium geronticis
KEGG pathway cgk01100
